# Cardiolipin Biosynthesis CL(i-14:0/15:0/18:0/25:0) (SMP0312157, PW317815)

Organism: Mus musculus
Category: Metabolite Pathway / Metabolic
Propagated by homology from PW234765

## Description
Cardiolipin (CL) is an important component of the inner mitochondrial membrane where it constitutes about 20% of the total lipid composition. It is essential for the optimal function of numerous enzymes that are involved in mitochondrial energy metabolism (Wikipedia). Cardiolipin biosynthesis occurs mainly in the mitochondria, but there also exists an alternative synthesis route for CDP-diacylglycerol that takes place in the endoplasmic reticulum. This second route may supplement this pathway. All membrane-localized enzymes are coloured dark green in the image. First, dihydroxyacetone phosphate (or glycerone phosphate) from glycolysis is used by the cytosolic enzyme glycerol-3-phosphate dehydrogenase [NAD(+)] to synthesize sn-glycerol 3-phosphate. Second, the mitochondrial outer membrane enzyme glycerol-3-phosphate acyltransferase esterifies an acyl-group to the sn-1 position of sn-glycerol 3-phosphate to form 1-acyl-sn-glycerol 3-phosphate (lysophosphatidic acid or LPA). Third, the enzyme 1-acyl-sn-glycerol-3-phosphate acyltransferase converts LPA into phosphatidic acid (PA or 1,2-diacyl-sn-glycerol 3-phosphate) by esterifying an acyl-group to the sn-2 position of the glycerol backbone. PA is then transferred to the inner mitochondrial membrane to continue cardiolipin synthesis. Fourth, magnesium-dependent phosphatidate cytidylyltransferase catalyzes the conversion of PA into CDP-diacylglycerol. Fifth, CDP-diacylglycerol--glycerol-3-phosphate 3-phosphatidyltransferase synthesizes phosphatidylglycerophosphate (PGP). Sixth, phosphatidylglycerophosphatase and protein-tyrosine phosphatase dephosphorylates PGP to form phosphatidylglycerol (PG). Last, cardiolipin synthase catalyzes the synthesis of cardiolipin by transferring a phosphatidyl group from a second CDP-diacylglycerol to PG. It requires a divalent metal cation cofactor.

## Reactions among these elements
1. Dihydroxyacetone phosphate + NADH => Glycerol 3-phosphate + NAD; enzyme: Glycerol-3-phosphate dehydrogenase [NAD(+)], cytoplasmic (Gpd1)
2. Isotetradecanoyl-CoA + Glycerol 3-phosphate => Coenzyme A + LysoPA(i-14:0/0:0); enzyme: Glycerol-3-phosphate acyltransferase

## Proteins
Glycerol-3-phosphate dehydrogenase [NAD(+)], cytoplasmic (Gpd1, P13707); Glycerol-3-phosphate dehydrogenase [NAD(+)], cytoplasmic (Gpd1, Q5DTS5); 1-Acyl-sn-glycerol-3-phosphate acyltransferase epsilon (Agpat5, Q9D1E8); 1-acyl-sn-glycerol-3-phosphate acyltransferase epsilon (Agpat5, Q8CGN6); Phosphatidate cytidylyltransferase 2 (Cds2, Q99L43); Phosphatidate cytidylyltransferase 2 (Cds2, Q6NSU1); CDP-diacylglycerol--glycerol-3-phosphate 3-phosphatidyltransferase, mitochondrial (Pgs1, Q8BHF7); CDP-diacylglycerol--glycerol-3-phosphate 3-phosphatidyltransferase, mitochondrial (Pgs1, Q8R4R7); Phosphatidylglycerophosphatase and protein-tyrosine phosphatase 1 (Ptpmt1, Q66GT5); Phosphatidylglycerophosphatase and protein-tyrosine phosphatase 1 (Ptpmt1, Q9D622); Glycerol-3-phosphate acyltransferase; Cardiolipin synthase

## Genes in the diagram
Gpam, Crls1

## Metabolites
CDP-DG(18:0/25:0); Coenzyme A; Cytidine monophosphate; Cytidine triphosphate; Dihydroxyacetone phosphate; Glycerol 3-phosphate; Hydrogen Ion; Isotetradecanoyl-CoA; LysoPA(i-14:0/0:0); NAD; NADH; Pentadecanoyl-CoA; PG(16:0/16:0); Phosphate; Pyrophosphate; Water

## References
PMID 3027100, PMID 3755721, PMID 3015943, PMID 1721057, PMID 16682971, PMID 16141072